One subsystem of D2M19 (sirno/niche_expansion_data), a genome-scale metabolic model of an organism or community that the file does not name: 4 reactions and 1 gene.
The model file names no subsystems; reactions are grouped by the subsystem or pathway that their identifiers have in BiGG, VMH, KEGG or MetaCyc, so a group may be only a fragment of its pathway.

1. 4 hydroxyphenylacetate 3 monooxygenase FADH2, EC 1.14.14.9
   FADH2 + O2 + 4-Hydroxyphenylacetate → FAD + H2O + 3-4-Dihydroxyphenylacetate  (cytosol)

2. 3 4 dihydroxyphenylacetate 2 3 dioxygenase, EC 1.13.11.15
   O2 + 3-4-Dihydroxyphenylacetate → H+ + 2-Hydroxy-5-carboxymethylmuconate-Semialdehyde  (cytosol)

3. 4 carboxy 2 hydroxymuconate 6 semialdehyde dehydrogenase, EC 1.2.1.60
   H2O + NAD+ + 2-Hydroxy-5-carboxymethylmuconate-Semialdehyde → 2 H+ + NADH + 5-Carboxymethyl-2-hydroxymuconate  (cytosol)

4. 5 carboxy 2 oxohept 3 enedioate decarboxylation
   H+ + 5-Carboxy-2-oxohept-3-enedioate → CO2 + 2-Hydroxyhepta-2-4-dienedioate  (cytosol)
   Genes: SEED_fig_6666666_289150_peg_3008

Subsystem: 4 hydroxyphenylacetate catabolism